Pathway: Biosynthesis of amino acids - Spiroplasma syrphidicola
KEGG pathway ssyr01230
Organism: Spiroplasma syrphidicola (Prokaryotes > Bacteria > Mycoplasmatota > Spiroplasma)
The steps and any description are KEGG's general ones. This genome's genes are matched to them by orthology.
Only part of this genome's gene assignments is listed here.
Class: Pathway map

[Glycolysis, core module involving three-carbon compounds (module M00002, complete in this genome)]
(1) Glycerone phosphate <=> D-Glyceraldehyde 3-phosphate. D-Glyceraldehyde 3-phosphate <=> Glycerone phosphate (R01015, EC 5.3.1.1). Catalysed by triosephosphate isomerase (TIM): tpiA (SSYRP_v1c01510).
(2) D-Glyceraldehyde 3-phosphate <=> 3-Phospho-D-glyceroyl phosphate. D-Glyceraldehyde 3-phosphate + Orthophosphate + NAD+ <=> 3-Phospho-D-glyceroyl phosphate + NADH + H+ (R01061, EC 1.2.1.12). Catalysed by glyceraldehyde 3-phosphate dehydrogenase (phosphorylating): gap (SSYRP_v1c01630).
(3) 3-Phospho-D-glyceroyl phosphate <=> 3-Phospho-D-glycerate. ATP + 3-Phospho-D-glycerate <=> ADP + 3-Phospho-D-glyceroyl phosphate (R01512, EC 2.7.2.3). Catalysed by phosphoglycerate kinase: pgk (SSYRP_v1c01450).
(4) 3-Phospho-D-glycerate <=> 2-Phospho-D-glycerate. 2-Phospho-D-glycerate <=> 3-Phospho-D-glycerate (R01518, EC 5.4.2.12). Catalysed by 2,3-bisphosphoglycerate-independent phosphoglycerate mutase: pgm (SSYRP_v1c03160).
(5) 2-Phospho-D-glycerate <=> Phosphoenolpyruvate. 2-Phospho-D-glycerate <=> Phosphoenolpyruvate + H2O (R00658, EC 4.2.1.11). Catalysed by enolase 1/2/3: eno (SSYRP_v1c07670).
(6) Phosphoenolpyruvate => Pyruvate. ATP + Pyruvate <=> ADP + Phosphoenolpyruvate (R00200, EC 2.7.1.40). Catalysed by pyruvate kinase: pyk (SSYRP_v1c06570).

[Pentose phosphate pathway, non-oxidative phase, fructose-6P => ribose-5P (module M00007, partly present)]
(1) D-Fructose 6-phosphate + D-Glyceraldehyde 3-phosphate <=> D-Erythrose 4-phosphate + D-Xylulose 5-phosphate (R01067, EC 2.2.1.1). Catalysed by transketolase: tkt (SSYRP_v1c05670).
(2) D-Erythrose 4-phosphate + D-Fructose 6-phosphate <=> Sedoheptulose 7-phosphate + D-Glyceraldehyde 3-phosphate. Reaction R08575.
(3) Sedoheptulose 7-phosphate + D-Glyceraldehyde 3-phosphate <=> D-Ribose 5-phosphate + D-Xylulose 5-phosphate (R01641, EC 2.2.1.1). Catalysed by transketolase: tkt.
(4) D-Xylulose 5-phosphate <=> D-Ribulose 5-phosphate. D-Ribulose 5-phosphate <=> D-Xylulose 5-phosphate (R01529, EC 5.1.3.1). Catalysed by ribulose-phosphate 3-epimerase: rpe (SSYRP_v1c08080).
(5) D-Ribulose 5-phosphate <=> D-Ribose 5-phosphate. D-Ribose 5-phosphate <=> D-Ribulose 5-phosphate (R01056, EC 5.3.1.6). Catalysed by ribose 5-phosphate isomerase B: rpiB (SSYRP_v1c01380).

[Formaldehyde assimilation, ribulose monophosphate pathway (module M00345, partly present)]
(1) D-Ribulose 5-phosphate + Formaldehyde <=> D-arabino-Hex-3-ulose 6-phosphate. Reaction R05338.
(2) D-arabino-Hex-3-ulose 6-phosphate <=> D-Fructose 6-phosphate. Reaction R05339.
(3) D-Fructose 6-phosphate <=> D-Fructose 1,6-bisphosphate. ATP + D-Fructose 6-phosphate <=> ADP + D-Fructose 1,6-bisphosphate (R00756, EC 2.7.1.11). Catalysed by 6-phosphofructokinase 1: pfkA (SSYRP_v1c06580).
(4) D-Fructose 1,6-bisphosphate <=> D-Glyceraldehyde 3-phosphate. D-Fructose 1,6-bisphosphate <=> Glycerone phosphate + D-Glyceraldehyde 3-phosphate (R01068, EC 4.1.2.13). Catalysed by fructose-bisphosphate aldolase, class II: fbaA (SSYRP_v1c09930).

[Further reactions]
- N-Succinyl-LL-2,6-diaminoheptanedioate => LL-2,6-Diaminoheptanedioate. N-Succinyl-LL-2,6-diaminoheptanedioate + H2O <=> Succinate + LL-2,6-Diaminoheptanedioate (R02734, EC 3.5.1.18). Catalysed by succinyl-diaminopimelate desuccinylase: ytjP (SSYRP_v1c03290).
- L-Cystathionine => L-Homocysteine. L-Cystathionine + H2O <=> L-Homocysteine + Ammonia + Pyruvate (R01286, EC 4.4.1.13). Catalysed by cysteine-S-conjugate beta-lyase: patB (SSYRP_v1c05860).
- L-Methionine => S-Adenosyl-L-methionine. Orthophosphate + Diphosphate + S-Adenosyl-L-methionine <=> ATP + L-Methionine + H2O (R00177, EC 2.5.1.6). Catalysed by S-adenosylmethionine synthetase: metK (SSYRP_v1c01250).
- S-Adenosyl-L-homocysteine => S-Ribosyl-L-homocysteine. S-Adenosyl-L-homocysteine + H2O <=> S-Ribosyl-L-homocysteine + Adenine (R00194, EC 3.2.2.9). Catalysed by adenosylhomocysteine nucleosidase: mtn (SSYRP_v1c05630).
- Carbamoyl phosphate + L-Ornithine => L-Citrulline. Carbamoyl phosphate + L-Ornithine <=> Orthophosphate + L-Citrulline (R01398, EC 2.1.3.3). Catalysed by ornithine carbamoyltransferase: arcB (SSYRP_v1c01920).
- D-Ribose 5-phosphate => 5-Phospho-alpha-D-ribose 1-diphosphate. ATP + D-Ribose 5-phosphate <=> AMP + 5-Phospho-alpha-D-ribose 1-diphosphate (R01049, EC 2.7.6.1). Catalysed by ribose-phosphate pyrophosphokinase: prs (SSYRP_v1c01400).
- L-Aspartate => L-Asparagine. ATP + L-Aspartate + Ammonia <=> AMP + Diphosphate + L-Asparagine (R00483, EC 6.3.1.1). Catalysed by aspartate--ammonia ligase: asnA (SSYRP_v1c00220).
- Glycine <=> L-Serine. 5,10-Methylenetetrahydrofolate + Glycine + H2O <=> Tetrahydrofolate + L-Serine (R00945, EC 2.1.2.1). Catalysed by glycine hydroxymethyltransferase: glyA (SSYRP_v1c09710).

[Modules complete in this genome]
- Glycolysis, core module involving three-carbon compounds (M00002)
- PRPP biosynthesis, ribose-5P => PRPP (M00005)
